One subsystem of ZS_bin_23_pep (JianfengLiu1/Biohydrogen_GEMs_iMeta), a genome-scale metabolic model of an organism or community that the file does not name: 57 reactions and 47 genes.
The model file names no subsystems; reactions are grouped by the subsystem or pathway that their identifiers have in BiGG, VMH, KEGG or MetaCyc, so a group may be only a fragment of its pathway.

reaction | equation | compartment | EC | gene rule | PMID
2-Inosose dehydratase | 2-Inosose => D-2,3-Diketo 4-deoxy-epi-inositol + H2O | cytosol | 4.2.1.44 | ZS_bin_23_GM000862 | -
N-Acetylneuraminate lyase | N-Acetylneuraminate => N-Acetyl-D-mannosamine + Pyruvate | cytosol | 4.1.3.3 | ZS_bin_23_GM001376 | -
Alcohol dehydrogenase (methanol) | Methanol + NAD+ <=> Formaldehyde + H+ + NADH | cytosol | 1.1.1.244 | ZS_bin_23_GM000123 | -
Alcohol dehydrogenase (glycerol) | D-Glyceraldehyde + H+ + NADH <=> Glycerol + NAD+ | cytosol | 1.1.1.21, 1.1.1.72 | ZS_bin_23_GM001090 or ZS_bin_23_GM001372 | -
Glycerol kinase | ATP + Glycerol => ADP + Glycerol 3-phosphate + H+ | cytosol | 2.7.1.30 | ZS_bin_23_GM000897 | -
Altronate hydrolase | D-Altronate => 2-Dehydro-3-deoxy-D-gluconate + H2O | cytosol | 4.2.1.7 | ZS_bin_23_GM000869 | -
2-dehydro-3-deoxygluconokinase | 2-Dehydro-3-deoxy-D-gluconate + ATP => 2-Dehydro-3-deoxy-D-gluconate 6-phosphate + ADP + H+ | cytosol | 2.7.1.178, 2.7.1.45 | ZS_bin_23_GM000951 | -
N-acetylmannosamine 6-phosphate epimerase | N-Acetyl-D-mannosamine 6-phosphate <=> N-Acetyl-D-glucosamine 6-phosphate | cytosol | 5.1.3.9 | - | -
N-acetylglucosamine-6-phosphate deacetylase | N-Acetyl-D-glucosamine 6-phosphate + H2O => Acetate + D-Glucosamine 6-phosphate | cytosol | 3.5.1.25 | ZS_bin_23_GM001157 | -
Glucosamine-6-phosphate deaminase | D-Glucosamine 6-phosphate + H2O => D-Fructose 6-phosphate + Ammonium | cytosol | 3.5.99.6 | ZS_bin_23_GM000729 or ZS_bin_23_GM001190 | -
Mannose-6-phosphate isomerase | D-Mannose 6-phosphate <=> D-Fructose 6-phosphate | cytosol | 5.3.1.8 | ZS_bin_23_GM000580 or ZS_bin_23_GM001076 | -
L-arabinose isomerase | L-Arabinose <=> L-Ribulose | cytosol | 5.3.1.4, 5.3.1.5 | - | -
L-ribulokinase (L-ribulose) | ATP + L-Ribulose => ADP + H+ + L-Ribulose 5-phosphate | cytosol | 2.7.1.16 | ZS_bin_23_GM000437 | -
L-ribulose-phosphate 4-epimerase | L-Ribulose 5-phosphate <=> D-Xylulose 5-phosphate | cytosol | 5.1.3.4 | ZS_bin_23_GM000317 or ZS_bin_23_GM000982 | -
3,5-cyclic-nucleotide phosphodiesterase | Cyclic diguanosine monophosphate + H2O => 5-Phosphoguanylyl(3->5)guanosine + H+ | cytosol | - | ZS_bin_23_GM000270 or ZS_bin_23_GM001051 | -
2-Deoxy-5-Keto-D-gluconate kinase | ATP + 2-Deoxy-5-keto-D-gluconic acid => ADP + 2-Deoxy-5-keto-D-gluconic acid 6-phosphate + H+ | cytosol | 2.7.1.92 | - | -
2-Deoxy-5-keto-D-gluconate 6-phosphate aldolase | 2-Deoxy-5-keto-D-gluconic acid 6-phosphate => Dihydroxyacetone phosphate + Malonate semialdehyde | cytosol | 4.1.2.29 | - | -
Rhamnulose-1-phosphate aldolase | L-Rhamnulose 1-phosphate <=> Dihydroxyacetone phosphate + L-Lactaldehyde | cytosol | 4.1.2.19 | - | -
A-galactosidase (melibiose) | H2O + Melibiose => D-Galactose + D-Glucose | cytosol | 3.2.1.22 | ZS_bin_23_GM000168 or ZS_bin_23_GM000169 or ZS_bin_23_GM001336 | -
Galactokinase | ATP + D-Galactose <=> ADP + Alpha-D-Galactose 1-phosphate + H+ | cytosol | 2.7.1.6 | ZS_bin_23_GM001181 | -
UDPglucose--hexose-1-phosphate uridylyltransferase | Alpha-D-Galactose 1-phosphate + UDPglucose <=> D-Glucose 1-phosphate + UDPgalactose | cytosol | 2.7.7.12 | - | -
Maltodextrin phosphorylase (maltoheptaose) | Maltoheptaose + Phosphate <=> D-Glucose 1-phosphate + Maltohexaose | cytosol | 2.4.1.1 | - | -
Phosphoglucomutase | D-Glucose 1-phosphate <=> D-Glucose 6-phosphate | cytosol | 5.4.2.2, 5.4.2.5, 5.4.2.8 | ZS_bin_23_GM000143 or ZS_bin_23_GM000551 | -
Maltodextrin glucosidase (maltohexaose) | H2O + Maltohexaose => D-Glucose + Maltopentaose | cytosol | 3.2.1.20 | ZS_bin_23_GM000657 | -
Maltodextrin glucosidase (maltopentaose) | H2O + Maltopentaose => D-Glucose + Maltotetraose | cytosol | 3.2.1.20, 3.2.1.74 | ZS_bin_23_GM000657 | -
Maltodextrin glucosidase (maltotetraose) | H2O + Maltotetraose => D-Glucose + Maltotriose | cytosol | - | ZS_bin_23_GM000657 | -
Maltodextrin glucosidase (maltotriose) | H2O + Maltotriose => D-Glucose + Maltose | cytosol | 3.2.1.20 | ZS_bin_23_GM000657 | -
UDPglucose 4-epimerase | UDPglucose <=> UDPgalactose | cytosol | 5.1.3.2 | ZS_bin_23_GM000872 or ZS_bin_23_GM001440 | -
Glucuronate isomerase (D-galacturonate) | D-Galacturonate <=> D-Tagaturonate | cytosol | 5.3.1.12 | ZS_bin_23_GM000870 | -
Tagaturonate reductase | D-Altronate + NAD+ <=> H+ + NADH + D-Tagaturonate | cytosol | 1.1.1.58 | ZS_bin_23_GM000868 | -
3-phosphohydroxypyruvate phosphatase | 3-Phosphohydroxypyruvate + H2O => Hydroxypyruvate + Phosphate | cytosol | - | - | -
Hydroxypyruvate isomerase | Hydroxypyruvate <=> 2-Hydroxy-3-oxopropanoate | cytosol | 5.3.1.22 | ZS_bin_23_GM000668 | -
Tartronate semialdehyde reductase | 2-Hydroxy-3-oxopropanoate + H+ + NADH <=> (R)-Glycerate + NAD+ | cytosol | 1.1.1.60 | - | -
Hydroxypyruvate reductase (NADH) | H+ + Hydroxypyruvate + NADH => (R)-Glycerate + NAD+ | cytosol | 1.1.1.26, 1.1.1.29, 1.1.1.81 | ZS_bin_23_GM000529 or ZS_bin_23_GM001183 | -
Ketoinositol reductase | 2-Inosose + H+ + NADPH => Myo-Inositol + NADP+ | cytosol | - | ZS_bin_23_GM000864 or ZS_bin_23_GM001235 | -
B-galactosidase | H2O + Lactose => D-Galactose + D-Glucose | cytosol | 3.2.1.108, 3.2.1.23 | ZS_bin_23_GM001186 | -
Maltodextrin glucosidase (maltoheptaose) | H2O + Maltoheptaose => D-Glucose + Maltohexaose | cytosol | 3.2.1.20 | ZS_bin_23_GM000657 | -
2-Oxobutanoate formate lyase | 2-Oxobutanoate + CoA => Formate + Propanoyl-CoA | cytosol | 2.3.1.54 | ZS_bin_23_GM000336 or ZS_bin_23_GM000337 or (ZS_bin_23_GM000336 and ZS_bin_23_GM000337) | -
Propanoyl-CoA:NADP+ 2-oxidoreductase | NADP+ + Propanoyl-CoA <=> H+ + NADPH + Propenoyl-CoA | cytosol | 1.3.1.-, 1.3.1.84 | - | -
Propanoyl-CoA: succinate CoA-transferase | Propanoyl-CoA + Succinate => Propionate (n-C3:0) + Succinyl-CoA | cytosol | 2.8.3.1 | - | -
Propionate kinase | ADP + Propanoyl phosphate <=> ATP + Propionate (n-C3:0) | cytosol | 2.7.2.15 | ZS_bin_23_GM000679 | -
Phosphate acetyltransferase | Phosphate + Propanoyl-CoA => CoA + Propanoyl phosphate | cytosol | 2.3.1.222, 2.3.1.8 | ZS_bin_23_GM000788 | -
Phosphomannomutase | D-Mannose 1-phosphate <=> D-Mannose 6-phosphate | cytosol | 5.4.2.8 | ZS_bin_23_GM000585 or ZS_bin_23_GM001076 | -
Phosphopentomutase 2 (deoxyribose) | 2-Deoxy-D-ribose 1-phosphate <=> 2-Deoxy-D-ribose 5-phosphate | cytosol | 5.4.2.7 | - | -
Deoxyribose-phosphate aldolase | 2-Deoxy-D-ribose 5-phosphate => Acetaldehyde + Glyceraldehyde 3-phosphate | cytosol | 4.1.2.4 | ZS_bin_23_GM001248 | -
L-rhamnose isomerase | L-Rhamnose <=> L-Rhamnulose | cytosol | 5.3.1.14 | ZS_bin_23_GM000052 | -
Rhamnulokinase | ATP + L-Rhamnulose => ADP + H+ + L-Rhamnulose 1-phosphate | cytosol | 2.7.1.5 | ZS_bin_23_GM001085 | -
Ribulose-5-Phosphate Phosphatase | H2O + D-Ribulose 5-phosphate => Phosphate + D-Ribulose | cytosol | - | - | -
Sucrose hydrolyzing enzyme | H2O + Sucrose => D-Fructose + D-Glucose | cytosol | 2.4.1.10, 2.4.1.4, 2.4.1.9, 3.2.1.10, 3.2.1.20, 3.2.1.26, 3.2.1.48 | ZS_bin_23_GM000657 | -
Taurine dioxygenase | 2-Oxoglutarate + O2 + Taurine => Aminoacetaldehyde + CO2 + H+ + Sulfite + Succinate | cytosol | 1.14.11.17 | - | -
Trehalose-6-phosphate hydrolase | H2O + Alpha,alpha'-Trehalose 6-phosphate => D-Glucose 6-phosphate + D-Glucose | cytosol | 3.2.1.122, 3.2.1.93 | ZS_bin_23_GM000657 | -
Xylose isomerase | D-Xylose <=> D-Xylulose | cytosol | 5.3.1.5 | - | -
Xylulokinase | ATP + D-Xylulose => ADP + H+ + D-Xylulose 5-phosphate | cytosol | 2.7.1.17 | ZS_bin_23_GM000164 or ZS_bin_23_GM000694 | -
5-dehydro-D-gluconate reductase | 5-Dehydro-D-gluconate + H+ + NADPH => D-Gluconate + NADP+ | cytosol | 1.1.1.69 | ZS_bin_23_GM000520 | -
5-keto-D-gluconate 5-reductase | D-Gluconate + NAD+ <=> 5-Dehydro-D-gluconate + H+ + NADH | cytosol | - | ZS_bin_23_GM000520 | -
Phenylacetate-CoA ligase | ATP + CoA + Phenylacetic acid => AMP + Phenylacetyl-CoA + Diphosphate | cytosol | 6.2.1.30 | ZS_bin_23_GM000957 | -
Phenylacetyl-CoA thioesterase | H2O + Phenylacetyl-CoA => CoA + H+ + Phenylacetic acid | cytosol | - | - | -

Genes: ZS_bin_23_GM000862, ZS_bin_23_GM000520, ZS_bin_23_GM001376, ZS_bin_23_GM001157, ZS_bin_23_GM000123, ZS_bin_23_GM001090, ZS_bin_23_GM001372, ZS_bin_23_GM000869, ZS_bin_23_GM000270, ZS_bin_23_GM001051, ZS_bin_23_GM000951, ZS_bin_23_GM001248, ZS_bin_23_GM000729, ZS_bin_23_GM001190, ZS_bin_23_GM001181, ZS_bin_23_GM000168, ZS_bin_23_GM000169, ZS_bin_23_GM001336, ZS_bin_23_GM000897, ZS_bin_23_GM000870, ZS_bin_23_GM000668, ZS_bin_23_GM000529, ZS_bin_23_GM001183, ZS_bin_23_GM000864, ZS_bin_23_GM001235, ZS_bin_23_GM001186, ZS_bin_23_GM000580, ZS_bin_23_GM001076, ZS_bin_23_GM000657, ZS_bin_23_GM000336, ZS_bin_23_GM000337, ZS_bin_23_GM000957, ZS_bin_23_GM000143, ZS_bin_23_GM000551, ZS_bin_23_GM000585, ZS_bin_23_GM000679, ZS_bin_23_GM000788, ZS_bin_23_GM000437, ZS_bin_23_GM000317, ZS_bin_23_GM000982, ZS_bin_23_GM000052, ZS_bin_23_GM001085, ZS_bin_23_GM000868, ZS_bin_23_GM000872, ZS_bin_23_GM001440, ZS_bin_23_GM000164, ZS_bin_23_GM000694

Subsystem: Alternate Carbon Metabolism